AGORA2 Aggregatibacter segnis ATCC 33393: Propanoate metabolism
Organism: Aggregatibacter segnis ATCC 33393
4 reactions and 6 genes.

reaction | equation | compartment | EC | gene rule | PMID
Acetoacetyl Coenzyme A:Acetate Coa-Transferase | Acetoacetate + ATP + CoA => Acetoacetyl-CoA + AMP + Diphosphate | cytosol | 6.2.1.16 | unknown gene and (DQN58_RS04145 or fadD) | -
2-Oxobutanoate formate lyase | 2-Oxobutanoate + CoA => Formate + Propanoyl-CoA | cytosol | 2.3.1.54 | grcA or pflB | -
Phosphate acetyltransferase | phosphate + Propanoyl-CoA => CoA + Propanoyl phosphate | cytosol | 2.3.1.8 | pta | -
Propionate kinase | ADP + Propanoyl phosphate <=> ATP + Propionate | cytosol | 2.7.2.1 | DQN58_RS06530 | -

Genes: DQN58_RS04145, fadD, grcA, pflB, DQN58_RS06530, pta